One subsystem of Mada106 (Talon-Jost/SynCom), a genome-scale metabolic model of an organism or community that the file does not name: 3 reactions and 6 genes.

reaction | equation | compartment | EC | gene rule | PMID
3-oxoadipate:NAD+ oxidoreductase | H+ + NADH + Maleylacetate → NAD + 3-Oxoadipate | cytosol | 1.3.1.32 | gnl_DSMZ_unitig_0_quiver_consensus_1021417_1022877 or gnl_DSMZ_unitig_0_quiver_consensus_1032980_1034398 or gnl_DSMZ_unitig_0_quiver_consensus_1567961_1566486 or gnl_DSMZ_unitig_0_quiver_consensus_2459018_2457528 or gnl_DSMZ_unitig_0_quiver_consensus_2879809_2881311 or gnl_DSMZ_unitig_0_quiver_consensus_3071914_3070475 | -
3-oxoadipate:NADP+ oxidoreductase | H+ + NADPH + Maleylacetate → NADP + 3-Oxoadipate | cytosol | 1.3.1.32 | gnl_DSMZ_unitig_0_quiver_consensus_1021417_1022877 or gnl_DSMZ_unitig_0_quiver_consensus_1032980_1034398 or gnl_DSMZ_unitig_0_quiver_consensus_1567961_1566486 or gnl_DSMZ_unitig_0_quiver_consensus_2459018_2457528 or gnl_DSMZ_unitig_0_quiver_consensus_2879809_2881311 or gnl_DSMZ_unitig_0_quiver_consensus_3071914_3070475 | -
maleylacetate reductase | H+ + NADH + 5-Methylmaleylacetate → NAD + 2-Methyl-3-oxoadipate | cytosol | 1.3.1.32 | gnl_DSMZ_unitig_0_quiver_consensus_1021417_1022877 or gnl_DSMZ_unitig_0_quiver_consensus_1032980_1034398 or gnl_DSMZ_unitig_0_quiver_consensus_1567961_1566486 or gnl_DSMZ_unitig_0_quiver_consensus_2459018_2457528 or gnl_DSMZ_unitig_0_quiver_consensus_2879809_2881311 or gnl_DSMZ_unitig_0_quiver_consensus_3071914_3070475 | -

Genes: gnl_DSMZ_unitig_0_quiver_consensus_1021417_1022877, gnl_DSMZ_unitig_0_quiver_consensus_1032980_1034398, gnl_DSMZ_unitig_0_quiver_consensus_1567961_1566486, gnl_DSMZ_unitig_0_quiver_consensus_2459018_2457528, gnl_DSMZ_unitig_0_quiver_consensus_2879809_2881311, gnl_DSMZ_unitig_0_quiver_consensus_3071914_3070475

Subsystem: 3,5-dichlorocatechol degradation